1747.94 (emmamglass/PATHGENN): Fatty acid biosynthesis
Organism: Cutibacterium acnes
35 reactions and 13 genes.
The model file names no subsystems; reactions are grouped by the subsystem or pathway that their identifiers have in BiGG, VMH, KEGG or MetaCyc, so a group may be only a fragment of its pathway.
Identifiers like pacd:EGX94_10230 are KEGG genes, often of other species, which seem to stand in for this genome's matching genes.

reaction | equation | compartment | EC | gene rule | PMID
(3R)-3-Hydroxypalmitoyl-[acyl-carrier-protein]:NADP+ oxidoreductase | R-3-hydroxypalmitoyl-acyl-carrierprotein- + NADP + 2 H+ ⇌ NADPH + 3-oxohexadecanoyl-acp | cytosol | 1.1.1.100, 2.3.1.85, 2.3.1.86 | pacd:EGX94_10230 or pad:TIIST44_01885 or scc:Spico_1573 or pbv:AR543_00465 or caw:Q783_09600 | -
3-oxoacyl-[acyl-carrier-protein] synthase | Myristoyl-ACP + Malonyl-acyl-carrierprotein- ⇌ 3-oxohexadecanoyl-acp + CO2 + ACP | cytosol | 2.3.1.179, 2.3.1.180, 2.3.1.41 | pad:TIIST44_09735 | -
3-oxo-hexanoyl-[acyl-carrier protein] synthase | Butyryl-ACP + Malonyl-acyl-carrierprotein- ⇌ CO2 + 3-Oxohexanoyl-[acp] + ACP | cytosol | 2.3.1.179, 2.3.1.180, 2.3.1.41 | pad:TIIST44_09735 | -
3-Hydroxyhexanoyl-[Acyl-Carrier Protein] Reductase | D-3-Hydroxyhexanoyl-[acp] + NADP ⇌ NADPH + 3-Oxohexanoyl-[acp] | cytosol | 1.1.1.100, 2.3.1.85, 2.3.1.86 | pacd:EGX94_10230 or pad:TIIST44_01885 or scc:Spico_1573 or pbv:AR543_00465 or caw:Q783_09600 | -
3-oxo-decanoyl-[acyl-carrier protein] synthase | Octanoyl-ACP + Malonyl-acyl-carrierprotein- ⇌ 3-oxodecanoyl-acp + CO2 + ACP | cytosol | 2.3.1.179, 2.3.1.180, 2.3.1.41 | pad:TIIST44_09735 | -
(3R)-3-Hydroxydecanoyl-[acyl-carrier-protein]:NADP+ oxidoreductase | (R)-3-Hydroxydecanoyl-[acyl-carrier protein] + NADP ⇌ NADPH + H+ + 3-oxodecanoyl-acp | cytosol | 1.1.1.100, 2.3.1.85, 2.3.1.86 | pacd:EGX94_10230 or pad:TIIST44_01885 or scc:Spico_1573 or pbv:AR543_00465 or caw:Q783_09600 | -
Beta-Ketoacyl-Acp Synthetase | Dodecanoyl-ACP + Malonyl-acyl-carrierprotein- ⇌ 3-oxotetradecanoyl-acp + CO2 + ACP | cytosol | 2.3.1.179, 2.3.1.180, 2.3.1.41 | pad:TIIST44_09735 | -
3-Oxo-Meristoyl-[Acyl-Carrier Protein] Reductase | HMA + NADP ⇌ NADPH + 3-oxotetradecanoyl-acp | cytosol | 1.1.1.100, 2.3.1.85, 2.3.1.86 | pacd:EGX94_10230 or pad:TIIST44_01885 or scc:Spico_1573 or pbv:AR543_00465 or caw:Q783_09600 | -
3-oxo-octanoyl-[acyl-carrier protein] synthase | Hexanoyl-ACP + H+ + Malonyl-acyl-carrierprotein- ⇌ 3-oxooctanoyl-acp + CO2 + ACP | cytosol | 2.3.1.179, 2.3.1.180, 2.3.1.41 | pad:TIIST44_09735 | -
(3R)-3-Hydroxyoctanoyl-[acyl-carrier-protein]:NADP+ oxidoreductase | (R)-3-Hydroxyoctanoyl-[acyl-carrier protein] + NADP ⇌ NADPH + H+ + 3-oxooctanoyl-acp | cytosol | 1.1.1.100, 2.3.1.85, 2.3.1.86 | pacd:EGX94_10230 or pad:TIIST44_01885 or scc:Spico_1573 or pbv:AR543_00465 or caw:Q783_09600 | -
Acetoacetyl-[Acyl-Carrier Protein] Synthase | Acetyl-ACP + Malonyl-acyl-carrierprotein- ⇌ Acetoacetyl-ACP + CO2 + ACP | cytosol | 2.3.1.179, 2.3.1.180, 2.3.1.41 | pad:TIIST44_09735 | -
(3R)-3-Hydroxybutanoyl-[acyl-carrier protein]:NADP+ oxidoreductase | (R)-3-Hydroxybutanoyl-[acyl-carrier protein] + NADP ⇌ NADPH + Acetoacetyl-ACP | cytosol | 1.1.1.100, 2.3.1.85, 2.3.1.86 | pacd:EGX94_10230 or pad:TIIST44_01885 or scc:Spico_1573 or pbv:AR543_00465 or caw:Q783_09600 | -
3-oxo-dodecanoyl-[acyl-carrier protein] synthase | Decanoyl-ACP + Malonyl-acyl-carrierprotein- ⇌ 3-oxododecanoyl-acp + CO2 + ACP | cytosol | 2.3.1.179, 2.3.1.180, 2.3.1.41 | pad:TIIST44_09735 | -
3-Oxo-Dodecanoyl-[Acyl-Carrier Protein] Reductase | D-3-Hydroxydodecanoyl-[acp] + NADP ⇌ NADPH + 3-oxododecanoyl-acp | cytosol | 1.1.1.100, 2.3.1.85, 2.3.1.86 | pacd:EGX94_10230 or pad:TIIST44_01885 or scc:Spico_1573 or pbv:AR543_00465 or caw:Q783_09600 | -
3-Oxoacyl-[Acyl-Carrier-Protein] Synthase Homolog | hexadecanoyl-acp + H+ + Malonyl-acyl-carrierprotein- ⇌ 3-Oxostearoyl-[acp] + CO2 + ACP | cytosol | 2.3.1.-, 2.3.1.179, 2.3.1.41 | pad:TIIST44_09735 | -
FabD | Malonyl-CoA + H+ + ACP ⇌ CoA + Malonyl-acyl-carrierprotein- | cytosol | 2.3.1.39, 2.3.1.85, 2.3.1.86 | pak:HMPREF0675_4044 | -
Fatty-Acyl-Acp Hydrolase (N-C8:0) | H2O + Octanoyl-ACP ⇌ octanoate + H+ + ACP | cytosol | 3.1.2.-, 3.1.2.14 | kak:Kalk_18075 | -
Fatty-Acyl-Acp Hydrolase (N-C10:0) | H2O + Decanoyl-ACP ⇌ Decanoate + H+ + ACP | cytosol | 3.1.2.-, 3.1.2.14 | kak:Kalk_18075 | -
3.1.2.21-RXN | H2O + Dodecanoyl-ACP ⇌ ddca + H+ + ACP | cytosol | 3.1.2.14, 3.1.2.21 | kak:Kalk_18075 | -
C-acyltransferase(decarboxylating, oxoacyl- and enoyl-reducing) | NAD + Myristoyl-ACP ⇌ (2E)-Tetradecenoyl-[acp] + NADH + 2 H+ | cytosol | 1.3.1.9, 2.3.1.86 | aab:A4R43_12615 | -
C-acyltransferase(decarboxylating, oxoacyl- and enoyl-reducing and | NADP + Myristoyl-ACP ⇌ NADPH + 2 H+ + (2E)-Tetradecenoyl-[acp] | cytosol | 1.3.1.10, 2.3.1.85 | aab:A4R43_12615 | -
Acyl-Coenzyme A Ligase | Palmitate + ATP + CoA → Palmitoyl-CoA + PPi + AMP + H+ | cytosol | 6.2.1.3 | pad:TIIST44_00970 or pac:PPA1724 or pad:TIIST44_03980 | -
ACCOACr | ATP + Acetyl-CoA + H2CO3 → ADP + Phosphate + H+ + Malonyl-CoA | cytosol | 6.4.1.2 | pac:PPA1719 | -
Hexadecanoyl-[Acyl-Carrier Protein:Malonyl-Coa | (2E)-Hexadecenoyl-[acp] + NADPH + H+ ⇌ NADP + hexadecanoyl-acp | cytosol | 1.3.1.10, 2.3.1.85 | aab:A4R43_12615 | -
2enoyl-acp reductase (c16:0) | NAD + hexadecanoyl-acp ⇌ NADH + H+ + (2E)-Hexadecenoyl-[acp] | cytosol | 1.3.1.9, 2.3.1.86 | aab:A4R43_12615 | -
Enoyl-[Acyl-Carrier-Protein] Reductase (Nadph) (N-C8:0) | (2E)-Octenoyl-[acp] + NADPH + H+ ⇌ NADP + Octanoyl-ACP | cytosol | 1.3.1.10, 1.3.1.39, 2.3.1.85 | aab:A4R43_12615 | -
Trans Oct-2-Enoyl-[Acp] Reductase | NAD + Octanoyl-ACP ⇌ NADH + H+ + (2E)-Octenoyl-[acp] | cytosol | 1.3.1.9, 2.3.1.86 | aab:A4R43_12615 | -
2enoyl-acp reductase (c4:0) | NAD + Butyryl-ACP ⇌ But-2-enoyl-[acyl-carrier protein] + NADH + 2 H+ | cytosol | 1.3.1.9, 2.3.1.86 | aab:A4R43_12615 | -
Enoyl-[Acyl-Carrier-Protein] Reductase (Nadph) (N-C4:0) | NADPH + 2 H+ + But-2-enoyl-[acyl-carrier protein] ⇌ NADP + Butyryl-ACP | cytosol | 1.3.1.10 | aab:A4R43_12615 | -
Trans Dodec-2-Enoyl-[Acp] Reductase | NAD + Dodecanoyl-ACP ⇌ (2E)-Dodecenoyl-[acp] + NADH + 2 H+ | cytosol | 1.3.1.9, 2.3.1.86 | aab:A4R43_12615 | -
Enoyl-[Acyl-Carrier-Protein] Reductase (Nadph) (N-C12:0) | NADPH + 2 H+ + (2E)-Dodecenoyl-[acp] ⇌ NADP + Dodecanoyl-ACP | cytosol | 1.3.1.10, 1.3.1.39, 2.3.1.85 | aab:A4R43_12615 | -
2enoyl-acp reductase (c10:0) | NAD + Decanoyl-ACP ⇌ (2E)-Decenoyl-[acp] + NADH + 2 H+ | cytosol | 1.3.1.9, 2.3.1.86 | aab:A4R43_12615 | -
Enoyl-[Acyl-Carrier-Protein] Reductase (Nadph) (N-C10:0) | NADPH + 2 H+ + (2E)-Decenoyl-[acp] ⇌ NADP + Decanoyl-ACP | cytosol | 1.3.1.10, 2.3.1.85 | aab:A4R43_12615 | -
Enoyl-[Acyl-Carrier-Protein] Reductase (Nadph) (N-C6:0) | (2E)-Hexenoyl-[acp] + NADPH + H+ ⇌ NADP + Hexanoyl-ACP | cytosol | 1.3.1.10, 1.3.1.39, 2.3.1.85 | aab:A4R43_12615 | -
Trans Hex-2-Enoyl-[Acp]-Reductase | NAD + Hexanoyl-ACP ⇌ NADH + H+ + (2E)-Hexenoyl-[acp] | cytosol | 1.3.1.9, 2.3.1.86 | aab:A4R43_12615 | -

Genes: pad:TIIST44_09735, pak:HMPREF0675_4044, pacd:EGX94_10230, pad:TIIST44_01885, scc:Spico_1573, pbv:AR543_00465, caw:Q783_09600, aab:A4R43_12615, pad:TIIST44_00970, pac:PPA1724, pad:TIIST44_03980, pac:PPA1719, kak:Kalk_18075